One subsystem of reduced_model_WT_P2_Bio141_with_exchange_reactions (LewisLabUCSD/iCHO3K), a genome-scale metabolic model of an organism or community that the file does not name: 923 reactions and 202 genes (part 1 of 6).

reaction | equation | compartment | EC | gene rule | PMID
Transport of 11-Deoxycortisol, Extracellular | atp c10h12n5o13p3 [cytosol] + h2o [cytosol] + 11-deoxycortisol [cytosol] → H+ [cytosol] + phosphate [cytosol] + adp c10h12n5o10p2 [cytosol] + 11-deoxycortisol [extracellular space] | several | - | Abcb1 | -
Transport of 11-Deoxycorticosterone, Extracellular | atp c10h12n5o13p3 [cytosol] + h2o [cytosol] + 11-deoxycorticosterone [cytosol] → H+ [cytosol] + phosphate [cytosol] + adp c10h12n5o10p2 [cytosol] + 11-deoxycorticosterone [extracellular space] | several | - | Abcb1 | -
Transport of 12-Hydroperoxyeicosa-5, 8, 10, 14-Tetraenoate, by FATP | atp c10h12n5o13p3 [cytosol] + h2o [cytosol] + 12(S)-HPETE [cytosol] → H+ [cytosol] + phosphate [cytosol] + adp c10h12n5o10p2 [cytosol] + 12(S)-HPETE [extracellular space] | several | - | Slc27a1 or Slc27a4 | -
Transport of 17Alpha-Hydroxypregnenolone, Extracellular | atp c10h12n5o13p3 [cytosol] + h2o [cytosol] + 17alpha-hydroxypregnenolone [cytosol] → H+ [cytosol] + phosphate [cytosol] + adp c10h12n5o10p2 [cytosol] + 17alpha-hydroxypregnenolone [extracellular space] | several | - | Abcb1 | -
Transport of 17Alpha-Hydroxyprogesterone, Extracellular | atp c10h12n5o13p3 [cytosol] + h2o [cytosol] + 17alpha-hydroxyprogesterone [cytosol] → H+ [cytosol] + phosphate [cytosol] + adp c10h12n5o10p2 [cytosol] + 17alpha-hydroxyprogesterone [extracellular space] | several | - | Abcb1 | -
Transport As Vitamin D | 1-alpha,25-dihydroxyvitamin d3 [extracellular space] → 1-alpha,25-dihydroxyvitamin d3 [cytosol] | several | - | Scarb1 or Cd36 or Npc1l1 | -
N1-Methylnicotinamide transport | atp c10h12n5o13p3 [cytosol] + h2o [cytosol] + 1 methylnicotinamide c7h9n2o [cytosol] → H+ [cytosol] + phosphate [cytosol] + adp c10h12n5o10p2 [cytosol] + 1 methylnicotinamide c7h9n2o [extracellular space] | several | - | Abcb1 | -
2-Hydroxyphenylacetate Proton Symport, Cytosol | H+ [cytosol] + 2-hydroxyphenylacetate [cytosol] ⇌ H+ [extracellular space] + 2-hydroxyphenylacetate [extracellular space] | several | - | Slc16a7 or Slc16a1 or Slc16a3 or Slc16a8 or Slc16a14 | -
3,4-Dihydroxyphenylethyleneglycol transport (diffusion) | 3,4-dihydroxyphenylethyleneglycol [cytosol] ⇌ 3,4-dihydroxyphenylethyleneglycol [extracellular space] | several | - | - | -
Transport of 3, 4-Dihydroxyphenylethanol via Passive Diffusion | 3,4-dihydroxyphenylethanol [extracellular space] ⇌ 3,4-dihydroxyphenylethanol [cytosol] | several | - | - | -
3MLDA extracellular transport via diffusion | 3-methylimidazoleacetic acid [cytosol] ⇌ 3-methylimidazoleacetic acid [extracellular space] | several | - | - | -
exit of hydroxy-proline across the basolateral surface of enterocytes | trans 4 hydroxy l proline c5h9no3 [cytosol] + sodium [extracellular space] ⇌ sodium [cytosol] + trans 4 hydroxy l proline c5h9no3 [extracellular space] | several | - | Slc1a4 | -
4-methylpentanal transport | 4-methylpentanal [cytosol] ⇌ 4-methylpentanal [extracellular space] | several | - | - | -
xenobiotic transport | 4mtolbutamide c [extracellular space] ⇌ 4mtolbutamide c [cytosol] | several | - | - | -
Transport of 5-oxoprolinate | 2 sodium [extracellular space] + 5-oxoproline [extracellular space] ⇌ 5-oxoproline [cytosol] + 2 sodium [cytosol] | several | - | - | -
Transport of 7-Ketolithocholate, Active Transport | atp c10h12n5o13p3 [cytosol] + h2o [cytosol] + 7-ketolithocholate [cytosol] → H+ [cytosol] + phosphate [cytosol] + adp c10h12n5o10p2 [cytosol] + 7-ketolithocholate [extracellular space] | several | - | Abcb11 or Abcc3 or Abcc2 | -
acetyl-coa transport | acetyl-coa [cytosol] ⇌ acetyl-coa [Golgi apparatus] | several | - | Slc33a1 | -
acetone transport via proton symport | H+ [extracellular space] + Acetone [extracellular space] ⇌ H+ [cytosol] + Acetone [cytosol] | several | - | Slc16a1 or Slc16a3 or Slc16a7 | -
adenine reversible transport, cytosol | adenine [extracellular space] ⇌ adenine [cytosol] | several | - | Slc29a2 or LOC100754792 | -
adenosine facilated transport in cytosol | adenosine [extracellular space] ⇌ adenosine [cytosol] | several | - | Slc29a2 or LOC100754792 | -
1-Alkyl 2-Acylglycerol 3-Phosphocholine Transport | atp c10h12n5o13p3 [cytosol] + h2o [cytosol] + 1-alkyl 2-lysoglycerol 3-phosphocholine [cytosol] → H+ [cytosol] + phosphate [cytosol] + adp c10h12n5o10p2 [cytosol] + 1-alkyl 2-lysoglycerol 3-phosphocholine [extracellular space] | several | - | Abcb4 or Abca1 or Atp8b1 or Atp8b2 or Atp10a | -
aldosterone transport | aldstrn c [cytosol] ⇌ aldstrn c [extracellular space] | several | - | Abcb1 | -
Transport of 5Alpha-Androstane-3, 17-Dione, Extracellular | atp c10h12n5o13p3 [cytosol] + h2o [cytosol] + 5alpha-androstane-3,17-dione [cytosol] → H+ [cytosol] + phosphate [cytosol] + adp c10h12n5o10p2 [cytosol] + 5alpha-androstane-3,17-dione [extracellular space] | several | - | Abcb1 | -
Transport of Androst-4-Ene-3, 17-Dione, Extracellular | atp c10h12n5o13p3 [cytosol] + h2o [cytosol] + androst-4-ene-3,17-dione [cytosol] → H+ [cytosol] + phosphate [cytosol] + adp c10h12n5o10p2 [cytosol] + androst-4-ene-3,17-dione [extracellular space] | several | - | Abcb1 | -
Transport of anthranilate | anthranilate [extracellular space] ⇌ anthranilate [cytosol] | several | - | - | -
Aquacob(III)alamin uptake | aquacob(iii)alamin [extracellular space] → aquacob(iii)alamin [cytosol] | several | - | Mtrr | -
L-arabinoase extracellular transport | l-arabinose [extracellular space] ⇌ l-arabinose [cytosol] | several | - | Slc2a1 | -
L-ascorbate transport via proton symport (1:2 ascb/na ratio) | l-ascorbate [extracellular space] + 2 sodium [extracellular space] ⇌ l-ascorbate [cytosol] + 2 sodium [cytosol] | several | - | Slc23a1 or Slc23a2 or LOC100762656 | -
B-alanine secretion via secretory vesicle (ATP driven) | atp c10h12n5o13p3 [cytosol] + h2o [cytosol] + 3 beta-alanine [cytosol] → H+ [cytosol] + phosphate [cytosol] + adp c10h12n5o10p2 [cytosol] + 3 beta-alanine [extracellular space] | several | - | Slc32a1 | -
BiGGEx09 | hyaluronan [extracellular space] → hyaluronan [cytosol] | several | - | - | -
bilirubin beta-diglucuronide transport MDR | atp c10h12n5o13p3 [cytosol] + h2o [cytosol] + bilirubin beta-diglucuronide [cytosol] → H+ [cytosol] + phosphate [cytosol] + adp c10h12n5o10p2 [cytosol] + bilirubin beta-diglucuronide [extracellular space] | several | - | Abcc1 or Abcc2 or Abcc3 | -
Biotin reversible transport via proton symport | H+ [extracellular space] + biotin [extracellular space] ⇌ H+ [cytosol] + biotin [cytosol] | several | - | Slc16a1 | -
Biotin transport via sodium symport | atp c10h12n5o13p3 [cytosol] + h2o [cytosol] + 2 sodium [extracellular space] + biotin [extracellular space] → H+ [cytosol] + phosphate [cytosol] + adp c10h12n5o10p2 [cytosol] + 2 sodium [cytosol] + biotin [cytosol] | several | - | Slc5a6 | -
beta-Tocopherol (Vit. E) transport | beta-tocopherol [extracellular space] → beta-tocopherol [cytosol] | several | - | Abca1 or Scarb1 or Ldlr | -
Transport of 5Alpha-Pregnane-3, 20-Dione, Extracellular | atp c10h12n5o13p3 [cytosol] + h2o [cytosol] + 5alpha-pregnane-3,20-dione [cytosol] → H+ [cytosol] + phosphate [cytosol] + adp c10h12n5o10p2 [cytosol] + 5alpha-pregnane-3,20-dione [extracellular space] | several | - | Abcb1 | -
Transport of 2-Methoxyestrone, Extracellular | atp c10h12n5o13p3 [cytosol] + h2o [cytosol] + 2-methoxyestrone [cytosol] → H+ [cytosol] + phosphate [cytosol] + adp c10h12n5o10p2 [cytosol] + 2-methoxyestrone [extracellular space] | several | - | Abcb1 | -
Transport of 2-Hydroxyestradiol-17Beta, Extracellular | atp c10h12n5o13p3 [cytosol] + h2o [cytosol] + 2-hydroxyestradiol-17beta [cytosol] → H+ [cytosol] + phosphate [cytosol] + adp c10h12n5o10p2 [cytosol] + 2-hydroxyestradiol-17beta [extracellular space] | several | - | Abcb1 | -
Transport of 2-Methoxyestradiol-17Beta, Extracellular | atp c10h12n5o13p3 [cytosol] + h2o [cytosol] + 2-methoxyestradiol-17beta [cytosol] → H+ [cytosol] + phosphate [cytosol] + adp c10h12n5o10p2 [cytosol] + 2-methoxyestradiol-17beta [extracellular space] | several | - | Abcb1 | -
cAMP transport (ATP-dependent) | atp c10h12n5o13p3 [cytosol] + h2o [cytosol] + camp c10h11n5o6p [cytosol] → H+ [cytosol] + phosphate [cytosol] + adp c10h12n5o10p2 [cytosol] + camp c10h11n5o6p [extracellular space] | several | - | Abcc4 or Abcc5 | -
Transport of 17Alpha-Hydroxypregnenolone Sulfate, Extracellular | atp c10h12n5o13p3 [cytosol] + h2o [cytosol] + 17alpha-hydroxypregnenolone sulfate [cytosol] → H+ [cytosol] + phosphate [cytosol] + adp c10h12n5o10p2 [cytosol] + 17alpha-hydroxypregnenolone sulfate [extracellular space] | several | - | Abcb1 | -
Transport (ATP-Dependent) into Extracellular Space | atp c10h12n5o13p3 [cytosol] + h2o [cytosol] + 11-Dehydro-thromboxane B2 [cytosol] → H+ [cytosol] + phosphate [cytosol] + adp c10h12n5o10p2 [cytosol] + 11-Dehydro-thromboxane B2 [extracellular space] | several | - | Abcc4 or Abcc1 | -
Transport of 5Alpha-Androstane-3Alpha, 17Beta-Diol, Extracellular | atp c10h12n5o13p3 [cytosol] + h2o [cytosol] + 5alpha-androstane-3alpha,17beta-diol [cytosol] → H+ [cytosol] + phosphate [cytosol] + adp c10h12n5o10p2 [cytosol] + 5alpha-androstane-3alpha,17beta-diol [extracellular space] | several | - | Abcb1 | -
Transport of Allopregnanolone, Extracellular | atp c10h12n5o13p3 [cytosol] + h2o [cytosol] + allopregnanolone [cytosol] → H+ [cytosol] + phosphate [cytosol] + adp c10h12n5o10p2 [cytosol] + allopregnanolone [extracellular space] | several | - | Abcb1 | -
Transport of 11-Cis-Eicosenoate, Active | atp c10h12n5o13p3 [cytosol] + h2o [cytosol] + 11-cis-eicosenoate [extracellular space] → H+ [cytosol] + phosphate [cytosol] + adp c10h12n5o10p2 [cytosol] + 11-cis-eicosenoate [cytosol] | several | - | Slc27a1 or Slc27a2 or Slc27a3 or Slc27a4 or Slc27a5 or Slc27a6 | -
HMR 0292 | 11-cis-eicosenoate [extracellular space] ⇌ 11-cis-eicosenoate [cytosol] | several | - | Slc27a6 or Fabp3 or Slc27a1 or Cd36 or Slc27a3 or LOC100754451 or Fabp1 or Fabp7 or Fabp5 or Slc27a4 or Fabp6 or Fabp4 or Fabp12 or Fabp9 | -
Transport by Ent1/Ent2 into Extracellular Space | 7,8-dihydrobiopterin [extracellular space] ⇌ 7,8-dihydrobiopterin [cytosol] | several | - | Slc29a2 or LOC100754792 | -
Transport of 5-S-Glutathionyl-Dopamine | atp c10h12n5o13p3 [cytosol] + h2o [cytosol] + 5-s-glutathionyl-dopamine [cytosol] → H+ [cytosol] + phosphate [cytosol] + adp c10h12n5o10p2 [cytosol] + 5-s-glutathionyl-dopamine [extracellular space] | several | - | Ralbp1 or Abcc1 | -
Transport of 5-S-Glutathionyl-L-Dopa | atp c10h12n5o13p3 [cytosol] + h2o [cytosol] + 5-s-glutathionyl-l-dopa [cytosol] → H+ [cytosol] + phosphate [cytosol] + adp c10h12n5o10p2 [cytosol] + 5-s-glutathionyl-l-dopa [extracellular space] | several | - | Ralbp1 or Abcc1 | -
Transport of 21-Hydroxyallopregnanolone, Extracellular | atp c10h12n5o13p3 [cytosol] + h2o [cytosol] + 21-hydroxyallopregnanolone [cytosol] → H+ [cytosol] + phosphate [cytosol] + adp c10h12n5o10p2 [cytosol] + 21-hydroxyallopregnanolone [extracellular space] | several | - | Abcb1 | -
Transport (ATP-Dependent) into Extracellular Space | atp c10h12n5o13p3 [cytosol] + h2o [cytosol] + 5-hepe; 5-hydroxyeicosapentaenoate [cytosol] → H+ [cytosol] + phosphate [cytosol] + adp c10h12n5o10p2 [cytosol] + (+-)-5-hydroxy-6e,8z,11z,14z,17z-eicosapentaenoic acid [extracellular space] | several | - | Abcc4 or Abcc1 | -
Transport (ATP-Dependent) into Extracellular Space | atp c10h12n5o13p3 [cytosol] + h2o [cytosol] + 18r-hepe [cytosol] → H+ [cytosol] + phosphate [cytosol] + adp c10h12n5o10p2 [cytosol] + 18r-hydroxy-5z,8z,11z,14z,16e-eicosapentaenoic acid [extracellular space] | several | - | Abcc4 or Abcc1 | -
Transport (ATP-Dependent) into Extracellular Space | atp c10h12n5o13p3 [cytosol] + h2o [cytosol] + 5,15-dihete [cytosol] → H+ [cytosol] + phosphate [cytosol] + adp c10h12n5o10p2 [cytosol] + 5,15-dihete [extracellular space] | several | - | Abcc4 or Abcc1 | -
Cys-Gly transport in via proton symport | 2 H+ [extracellular space] + cys gly c5h10n2o3s [extracellular space] → 2 H+ [cytosol] + cys gly c5h10n2o3s [cytosol] | several | - | Slc15a2 | -
cGMP transport (ATP-dependent) | atp c10h12n5o13p3 [cytosol] + h2o [cytosol] + 3',5'-cyclic gmp [cytosol] → H+ [cytosol] + phosphate [cytosol] + adp c10h12n5o10p2 [cytosol] + 3',5'-cyclic gmp [extracellular space] | several | - | Abcc4 or Abcc5 | -
ABC bile acid transporter | atp c10h12n5o13p3 [cytosol] + h2o [cytosol] + cholate c [cytosol] → H+ [cytosol] + phosphate [cytosol] + adp c10h12n5o10p2 [cytosol] + cholate c [extracellular space] | several | - | Abcc3 or Abcb11 | -
hydrolysis of cholesterol ester by cholesterol esterase | h2o + cholesterol ester → H+ + chsterol c + rtotal c | extracellular space | 3.1.1.13 | Lipa | -
Choline uniport | H+ [cytosol] + choline c5h14no [extracellular space] ⇌ H+ [extracellular space] + choline c5h14no [cytosol] | several | - | Slc22a2 or Slc44a2 | -
CO2 transporter via diffusion | co2 [extracellular space] ⇌ co2 [cytosol] | several | - | Aqp1 | -
CO transporter via diffusion | carbon monoxide [cytosol] ⇌ carbon monoxide [extracellular space] | several | - | - | -
xenobiotic transport | coumarin; 2h-1-benzopyran-2-one [extracellular space] ⇌ coumarin; 2h-1-benzopyran-2-one [cytosol] | several | - | Slco3a1 | -
cytosine transport via facilated diffusion | cytosine [extracellular space] ⇌ cytosine [cytosol] | several | - | Slc29a2 | -
chondroitin sulfate A transport, golgi to extracellular | chondroitin sulfate a (galnac4s-glca) proteoglycan [Golgi apparatus] → chondroitin sulfate a (galnac4s-glca) proteoglycan [extracellular space] | several | - | - | -
chondroitin sulfate B transport, golgi to extracellular | chondroitin sulfate b / dermatan sulfate (idoa2s-galnac4s) proteoglycan [Golgi apparatus] → chondroitin sulfate b / dermatan sulfate (idoa2s-galnac4s) proteoglycan [extracellular space] | several | - | - | -
chondroitin sulfate C transport, golgi to extracellular | chondroitin sulfate c (galnac6s-glca) proteoglycan [Golgi apparatus] → chondroitin sulfate c (galnac6s-glca) proteoglycan [extracellular space] | several | - | - | -
chondroitin sulfate D transport, golgi to extracellular | chondroitin sulfate d (glcnac6s-glca2s) proteoglycan [Golgi apparatus] → chondroitin sulfate d (glcnac6s-glca2s) proteoglycan [extracellular space] | several | - | - | -
chondroitin sulfate E transport, golgi to extracellular | chondroitin sulfate e (galnac4,6dis-glca) proteoglycan [Golgi apparatus] → chondroitin sulfate e (galnac4,6dis-glca) proteoglycan [extracellular space] | several | - | - | -
Cyanide transport via diffusion (extracellular to cytosol) | hydrogen cyanide [extracellular space] ⇌ hydrogen cyanide [cytosol] | several | - | - | -
cytidine facilated transport in cytosol | cytidine [extracellular space] ⇌ cytidine [cytosol] | several | - | Slc29a2 or LOC100754792 | -
deoxyadenosine transport via diffusion | deoxyadenosine [extracellular space] ⇌ deoxyadenosine [cytosol] | several | - | Slc29a2 | -
deoxycytidine transport via diffusion | deoxycytidine [extracellular space] ⇌ deoxycytidine [cytosol] | several | - | Slc29a2 | -
deoyguanosine transport via diffusion | deoxyguanosine [extracellular space] ⇌ deoxyguanosine [cytosol] | several | - | Slc29a2 | -
dehydroascorbate transport (uniport) | dehydroascorbate [extracellular space] ⇌ dehydroascorbate [cytosol] | several | - | LOC100770570 or Slc2a1 | -
Extracellular Transport of Digalactosylceramidesulfate, Active Transport | atp c10h12n5o13p3 [cytosol] + h2o [cytosol] + digalactosylceramidesulfate [cytosol] → H+ [cytosol] + phosphate [cytosol] + adp c10h12n5o10p2 [cytosol] + digalactosylceramidesulfate [extracellular space] | several | - | Abcb1 or Abcc1 | -
deoxyinosine transport via diffusion | deoxyinosine [extracellular space] ⇌ deoxyinosine [cytosol] | several | - | Slc29a2 | -
D-lactate transport via proton symport | H+ [extracellular space] + (r)-lactate [extracellular space] ⇌ H+ [cytosol] + (r)-lactate [cytosol] | several | - | Slc16a7 or Slc16a8 or Slc16a1 or Slc16a3 | -
2,6 dimethylheptanoyl carnitine transport | 2,6 dimethylheptanoyl carnitine [cytosol] ⇌ 2,6 dimethylheptanoyl carnitine [extracellular space] | several | - | - | -
fatty acid transport via diffusion | 13z)-13-docosenoic acid [extracellular space] ⇌ 13z)-13-docosenoic acid [cytosol] | several | - | Slc27a1 or Slc27a2 or Slc27a3 or Slc27a4 or Slc27a5 or Slc27a6 | -
Dopamine 3-O-Glucuronide Transport | atp c10h12n5o13p3 [cytosol] + h2o [cytosol] + dopamine-3-o-glucuronide [cytosol] → H+ [cytosol] + phosphate [cytosol] + adp c10h12n5o10p2 [cytosol] + dopamine-3-o-glucuronide [extracellular space] | several | - | Abcc1 or Abcc10 | -
Dopamine 4-O-Glucuronide Transport | atp c10h12n5o13p3 [cytosol] + h2o [cytosol] + dopamine-4-o-glucuronide [cytosol] → H+ [cytosol] + phosphate [cytosol] + adp c10h12n5o10p2 [cytosol] + dopamine-4-o-glucuronide [extracellular space] | several | - | Abcc1 or Abcc10 | -
deoxyuridine transport via diffusion | deoxyuridine [extracellular space] ⇌ deoxyuridine [cytosol] | several | - | Slc29a2 | -
Transport of 16Alpha-Hydroxydehydroepiandrosterone, Extracellular | atp c10h12n5o13p3 [cytosol] + h2o [cytosol] + 16alpha-hydroxydehydroepiandrosterone [cytosol] → H+ [cytosol] + phosphate [cytosol] + adp c10h12n5o10p2 [cytosol] + 16alpha-hydroxydehydroepiandrosterone [extracellular space] | several | - | Abcb1 | -
xenobiotic transport | hydroxylated ebastine [extracellular space] ⇌ hydroxylated ebastine [cytosol] | several | - | Abcb1 | -
xenobiotic transport | ebastine c [extracellular space] ⇌ ebastine c [cytosol] | several | - | Abcb1 | -
EDRxns036 | (5z,9e,14z)-(8xi,11r,12s)-11,12-epoxy-8-hydroxyicosa-5,9,14-trienoate [cytosol] ⇌ (5z,9e,14z)-(8xi,11r,12s)-11,12-epoxy-8-hydroxyicosa-5,9,14-trienoate [extracellular space] | several | - | Slc27a1 | -
estrone 3-sulfate transport via bicarbonate countertransport | bicarbonate [cytosol] + estrone 3-sulfate [extracellular space] ⇌ bicarbonate [extracellular space] + estrone 3-sulfate [cytosol] | several | - | LOC100771487 or Slco1b3 or LOC100771780 or Slco4c1 or Slco2b1 or Slco1c1 or Slco3a1 or Slco4a1 | -
Cholic acid 3-sulfate transport via bicarbonate countertransport | bicarbonate [cytosol] + cholic acid 3-sulfate [extracellular space] ⇌ bicarbonate [extracellular space] + cholic acid 3-sulfate [cytosol] | several | - | Slco1b3 | -
Cholic acid 3-sulfate ABC bile acid transporter | atp c10h12n5o13p3 [cytosol] + h2o [cytosol] + cholic acid 3-sulfate [cytosol] → H+ [cytosol] + phosphate [cytosol] + adp c10h12n5o10p2 [cytosol] + cholic acid 3-sulfate [extracellular space] | several | - | Abcc3 or Abcc4 or Abcc2 or Abcg2 | -
Deoxycholic acid 3-sulfate transport via bicarbonate countertransport | bicarbonate [cytosol] + deoxycholic acid 3-sulfate [extracellular space] ⇌ bicarbonate [extracellular space] + deoxycholic acid 3-sulfate [cytosol] | several | - | Slco1b3 | -
Deoxycholic acid 3-sulfate ABC bile acid transporter | atp c10h12n5o13p3 [cytosol] + h2o [cytosol] + deoxycholic acid 3-sulfate [cytosol] → H+ [cytosol] + phosphate [cytosol] + adp c10h12n5o10p2 [cytosol] + deoxycholic acid 3-sulfate [extracellular space] | several | - | Abcc3 or Abcc4 or Abcc2 or Abcg2 | -
estradiol glucuronide transport via bicarbonate countertransport | bicarbonate [cytosol] + 17beta-estradiol 3-glucosiduronic acid [extracellular space] ⇌ bicarbonate [extracellular space] + 17beta-estradiol 3-glucosiduronic acid [cytosol] | several | - | Slco1b3 or Slco4a1 or Slco1c1 | -
17-beta-D-glucuronide transport (ATP-dependent) | atp c10h12n5o13p3 [cytosol] + h2o [cytosol] + 17beta-estradiol 3-glucosiduronic acid [cytosol] → H+ [cytosol] + phosphate [cytosol] + adp c10h12n5o10p2 [cytosol] + 17beta-estradiol 3-glucosiduronic acid [extracellular space] | several | - | Abcc4 or Abcc1 or Abcc2 or Abcc3 | -
Glycocholic acid 3-sulfate transport via bicarbonate countertransport | bicarbonate [cytosol] + glycocholic acid 3-sulfate [extracellular space] ⇌ bicarbonate [extracellular space] + glycocholic acid 3-sulfate [cytosol] | several | - | Slco1b3 | -
Glycocholic acid 3-sulfate ABC bile acid transporter | atp c10h12n5o13p3 [cytosol] + h2o [cytosol] + glycocholic acid 3-sulfate [cytosol] → H+ [cytosol] + phosphate [cytosol] + adp c10h12n5o10p2 [cytosol] + glycocholic acid 3-sulfate [extracellular space] | several | - | Abcc3 or Abcc4 or Abcc2 or Abcg2 | -
Glycochenodeoxycholic acid 3-sulfate via bicarbonate countertransport | bicarbonate [cytosol] + glycochenodeoxycholic acid 3-sulfate [extracellular space] ⇌ bicarbonate [extracellular space] + glycochenodeoxycholic acid 3-sulfate [cytosol] | several | - | Slco1b3 | -
Glycochenodeoxycholic acid 3-sulfate ABC bile acid transporter | atp c10h12n5o13p3 [cytosol] + h2o [cytosol] + glycochenodeoxycholic acid 3-sulfate [cytosol] → H+ [cytosol] + phosphate [cytosol] + adp c10h12n5o10p2 [cytosol] + glycochenodeoxycholic acid 3-sulfate [extracellular space] | several | - | Abcc3 or Abcc4 or Abcc2 or Abcg2 | -
glycocholate transport via bicarbonate countertransport | bicarbonate [cytosol] + glycocholate [extracellular space] ⇌ bicarbonate [extracellular space] + glycocholate [cytosol] | several | - | LOC100771487 or Slco1b3 or LOC100771780 | -
Glycodeoxycholic acid 3-sulfate via bicarbonate countertransport | bicarbonate [cytosol] + glycodeoxycholic acid 3-sulfate [extracellular space] ⇌ bicarbonate [extracellular space] + glycodeoxycholic acid 3-sulfate [cytosol] | several | - | Slco1b3 | -
Glycodeoxycholic acid 3-sulfate ABC bile acid transporter | atp c10h12n5o13p3 [cytosol] + h2o [cytosol] + glycodeoxycholic acid 3-sulfate [cytosol] → H+ [cytosol] + phosphate [cytosol] + adp c10h12n5o10p2 [cytosol] + glycodeoxycholic acid 3-sulfate [extracellular space] | several | - | Abcc3 or Abcc4 or Abcc2 or Abcg2 | -
Glycoursodeoxycholic acid 3-sulfate via bicarbonate countertransport | bicarbonate [cytosol] + glycoursodeoxycholic acid 3-sulfate [extracellular space] ⇌ bicarbonate [extracellular space] + glycoursodeoxycholic acid 3-sulfate [cytosol] | several | - | Slco1b3 | -
Glycoursodeoxycholic acid 3-sulfate ABC bile acid transporter | atp c10h12n5o13p3 [cytosol] + h2o [cytosol] + glycoursodeoxycholic acid 3-sulfate [cytosol] → H+ [cytosol] + phosphate [cytosol] + adp c10h12n5o10p2 [cytosol] + glycoursodeoxycholic acid 3-sulfate [extracellular space] | several | - | Abcc3 or Abcc4 or Abcc2 or Abcg2 | -
Lithocholic acid 3-sulfate transport via bicarbonate countertransport | bicarbonate [cytosol] + lithocholic acid 3-sulfate [extracellular space] ⇌ bicarbonate [extracellular space] + lithocholic acid 3-sulfate [cytosol] | several | - | Slco1b3 | -
prostaglandin transport via bicarbonate countertransport | bicarbonate [cytosol] + prostaglandin e1 [extracellular space] ⇌ bicarbonate [extracellular space] + prostaglandin e1 [cytosol] | several | - | Slco3a1 or Slco2a1 | -
prostaglandin transport via bicarbonate countertransport | bicarbonate [cytosol] + prostaglandin e2 [extracellular space] ⇌ bicarbonate [extracellular space] + prostaglandin e2 [cytosol] | several | - | LOC100771487 or LOC100771780 or Slco1b3 or Slco4a1 or Slco2b1 or Slco3a1 or Slco2a1 | -
Taurocholic acid 3-sulfate transport via bicarbonate countertransport | bicarbonate [cytosol] + taurocholic acid 3-sulfate [extracellular space] ⇌ bicarbonate [extracellular space] + taurocholic acid 3-sulfate [cytosol] | several | - | Slco1b3 | -
Taurochenodeoxycholic acid 3-sulfate transport via bicarbonate countertransport | bicarbonate [cytosol] + taurochenodeoxycholic acid 3-sulfate [extracellular space] ⇌ bicarbonate [extracellular space] + taurochenodeoxycholic acid 3-sulfate [cytosol] | several | - | Slco1b3 | -
taurocholate transport via bicarbonate countertransport | bicarbonate [cytosol] + taurocholic acid c26h45no7s [extracellular space] ⇌ bicarbonate [extracellular space] + taurocholic acid c26h45no7s [cytosol] | several | - | LOC100771487 or LOC100771780 or Slco1b3 or Slco2b1 or Slco4a1 | -
Taurodeoxycholic acid 3-sulfate transport via bicarbonate countertransport | bicarbonate [cytosol] + taurodeoxycholic acid 3-sulfate [extracellular space] ⇌ bicarbonate [extracellular space] + taurodeoxycholic acid 3-sulfate [cytosol] | several | - | Slco1b3 | -
T4 transport via bicarbonate countertransport | bicarbonate [cytosol] + l-thyroxine [extracellular space] ⇌ bicarbonate [extracellular space] + l-thyroxine [cytosol] | several | - | LOC100771487 or LOC100771780 or Slco1b3 or Slco1c1 or Slco2b1 or Slco4a1 | -
T3 transport via bicarbonate countertransport | bicarbonate [cytosol] + triiodothyronine [extracellular space] ⇌ bicarbonate [extracellular space] + triiodothyronine [cytosol] | several | - | LOC100771487 or LOC100771780 or Slco1b3 or Slco4a1 or Slco4c1 or Slco1c1 | -
Tauroursodeoxycholic acid 3-sulfate transport via bicarbonate countertransport | bicarbonate [cytosol] + tauroursodeoxycholic acid 3-sulfate [extracellular space] ⇌ bicarbonate [extracellular space] + tauroursodeoxycholic acid 3-sulfate [cytosol] | several | - | Slco1b3 | -
Ursodeoxycholic acid 3-sulfate transport via bicarbonate countertransport | bicarbonate [cytosol] + ursodeoxycholic acid 3-sulfate [extracellular space] ⇌ bicarbonate [extracellular space] + ursodeoxycholic acid 3-sulfate [cytosol] | several | - | Slco1b3 | -
Resistance-Nodulation-Cell Division (RND) TCDB:2.A.60.1.14 | bicarbonate [cytosol] + ursodeoxycholate [extracellular space] + glutathionyl-leuc4 [cytosol] ⇌ bicarbonate [extracellular space] + ursodeoxycholate [cytosol] + glutathionyl-leuc4 [extracellular space] | several | - | LOC100771780 | -
Transport of Bile Acid, Ursodeoxycholate, Active Transport | atp c10h12n5o13p3 [cytosol] + h2o [cytosol] + ursodeoxycholate [cytosol] → H+ [cytosol] + phosphate [cytosol] + adp c10h12n5o10p2 [cytosol] + ursodeoxycholate [extracellular space] | several | - | Abcc3 or Abcb11 or Abcc2 or Abcc4 | -
Ursodeoxycholic acid transport via sodium cotransport | 2 sodium [extracellular space] + ursodeoxycholate [extracellular space] → 2 sodium [cytosol] + ursodeoxycholate [cytosol] | several | - | Slc10a1 or Slc10a2 | -
Resistance-Nodulation-Cell Division (RND) TCDB:2.A.60.1.14 | bicarbonate [cytosol] + ursodeoxycholate [extracellular space] + s-glutathionyl-2-4-dinitrobenzene [cytosol] ⇌ bicarbonate [extracellular space] + ursodeoxycholate [cytosol] + s-glutathionyl-2-4-dinitrobenzene [extracellular space] | several | - | LOC100771780 | -
Resistance-Nodulation-Cell Division (RND) TCDB:2.A.60.1.14 | bicarbonate [cytosol] + ursodeoxycholate [extracellular space] + s-glutathionyl-ethacrynic-acid [cytosol] ⇌ bicarbonate [extracellular space] + ursodeoxycholate [cytosol] + s-glutathionyl-ethacrynic-acid [extracellular space] | several | - | LOC100771780 | -
Ursodeoxycholic acid 3-sulfate ABC bile acid transporter | atp c10h12n5o13p3 [cytosol] + h2o [cytosol] + ursodeoxycholic acid 3-sulfate [cytosol] → H+ [cytosol] + phosphate [cytosol] + adp c10h12n5o10p2 [cytosol] + ursodeoxycholic acid 3-sulfate [extracellular space] | several | - | Abcc3 or Abcc4 or Abcc2 or Abcg2 | -
Tauroursodeoxycholic acid 3-sulfate ABC bile acid transporter | atp c10h12n5o13p3 [cytosol] + h2o [cytosol] + tauroursodeoxycholic acid 3-sulfate [cytosol] → H+ [cytosol] + phosphate [cytosol] + adp c10h12n5o10p2 [cytosol] + tauroursodeoxycholic acid 3-sulfate [extracellular space] | several | - | Abcc3 or Abcc4 or Abcc2 or Abcg2 | -
Taurodeoxycholic acid 3-sulfate ABC bile acid transporter | atp c10h12n5o13p3 [cytosol] + h2o [cytosol] + taurodeoxycholic acid 3-sulfate [cytosol] → H+ [cytosol] + phosphate [cytosol] + adp c10h12n5o10p2 [cytosol] + taurodeoxycholic acid 3-sulfate [extracellular space] | several | - | Abcc3 or Abcc4 or Abcc2 or Abcg2 | -
Taurochenodeoxycholic acid 3-sulfate ABC bile acid transporter | atp c10h12n5o13p3 [cytosol] + h2o [cytosol] + taurochenodeoxycholic acid 3-sulfate [cytosol] → H+ [cytosol] + phosphate [cytosol] + adp c10h12n5o10p2 [cytosol] + taurochenodeoxycholic acid 3-sulfate [extracellular space] | several | - | Abcc3 or Abcc4 or Abcc2 or Abcg2 | -
Taurocholic acid 3-sulfate ABC bile acid transporter | atp c10h12n5o13p3 [cytosol] + h2o [cytosol] + taurocholic acid 3-sulfate [cytosol] → H+ [cytosol] + phosphate [cytosol] + adp c10h12n5o10p2 [cytosol] + taurocholic acid 3-sulfate [extracellular space] | several | - | Abcc3 or Abcc4 or Abcc2 or Abcg2 | -
prostaglandin uniport | prostaglandin e2 [extracellular space] ⇌ prostaglandin e2 [cytosol] | several | - | Slc22a2 or Slc22a1 | -
prostaglandine E2 transport (ATP-dependent) | atp c10h12n5o13p3 [cytosol] + h2o [cytosol] + prostaglandin e2 [cytosol] → H+ [cytosol] + phosphate [cytosol] + adp c10h12n5o10p2 [cytosol] + prostaglandin e2 [extracellular space] | several | - | Abcc4 | -
prostaglandine E1 transport (ATP-dependent) | atp c10h12n5o13p3 [cytosol] + h2o [cytosol] + prostaglandin e1 [cytosol] → H+ [cytosol] + phosphate [cytosol] + adp c10h12n5o10p2 [cytosol] + prostaglandin e1 [extracellular space] | several | - | Abcc4 | -
Lithocholic acid 3-sulfate ABC bile acid transporter | atp c10h12n5o13p3 [cytosol] + h2o [cytosol] + lithocholic acid 3-sulfate [cytosol] → H+ [cytosol] + phosphate [cytosol] + adp c10h12n5o10p2 [cytosol] + lithocholic acid 3-sulfate [extracellular space] | several | - | Abcc3 or Abcc4 or Abcc2 or Abcg2 | -
Estrone-Sulphate Transport by ABCa8 | atp c10h12n5o13p3 [cytosol] + h2o [cytosol] + estrone 3-sulfate [extracellular space] → H+ [cytosol] + phosphate [cytosol] + adp c10h12n5o10p2 [cytosol] + estrone 3-sulfate [cytosol] | several | - | LOC100773221 | -
ethanol reversible transport | ethanol [extracellular space] ⇌ ethanol [cytosol] | several | - | - | -
fatty acid electroneutral transport | sodium [cytosol] + hexadecanoate (n-c16:0) [cytosol] ⇌ sodium [extracellular space] + hexadecanoate (n-c16:0) [extracellular space] | several | - | Slc27a3 or Slc27a4 or Slc27a1 or Slc27a2 or Slc27a5 or Slc27a6 | -
fatty acid electroneutral transport | sodium [cytosol] + octadecenoate (n-c18:1) [cytosol] ⇌ sodium [extracellular space] + octadecenoate (n-c18:1) [extracellular space] | several | - | Slc27a3 or Slc27a4 or Slc27a1 or Slc27a2 or Slc27a5 or Slc27a6 | -
fatty acid electroneutral transport | sodium [cytosol] + octadecanoate (n-c18:0) [cytosol] ⇌ sodium [extracellular space] + octadecanoate (n-c18:0) [extracellular space] | several | - | Slc27a3 or Slc27a4 or Slc27a1 or Slc27a2 or Slc27a5 or Slc27a6 | -
fatty acid electroneutral transport | sodium [cytosol] + adrenic acid [cytosol] ⇌ sodium [extracellular space] + adrenic acid [extracellular space] | several | - | Slc27a3 or Slc27a4 or Slc27a1 or Slc27a2 or Slc27a5 or Slc27a6 | -
fatty acid electroneutral transport | sodium [cytosol] + cervonic acid, c22:6 n-3 [cytosol] ⇌ sodium [extracellular space] + cervonic acid, c22:6 n-3 [extracellular space] | several | - | Slc27a3 or Slc27a4 or Slc27a1 or Slc27a2 or Slc27a5 or Slc27a6 | -
fatty acid electroneutral transport | sodium [cytosol] + lignoceric acid [cytosol] ⇌ sodium [extracellular space] + lignoceric acid [extracellular space] | several | - | Slc27a3 or Slc27a4 or Slc27a1 or Slc27a2 or Slc27a5 or Slc27a6 | -
Lignocerate Transport by FATP | atp c10h12n5o13p3 [cytosol] + CoA [cytosol] + lignoceric acid [extracellular space] → amp c10h12n5o7p [cytosol] + diphosphate [cytosol] + Lignoceroyl coenzyme A [cytosol] | several | - | Slc27a1 or Slc27a2 | -
uptake of food iron by DMT1 transporter | H+ [extracellular space] + iron (fe2+) [extracellular space] → H+ [cytosol] + iron (fe2+) [cytosol] | several | - | Slc11a2 | -
FMNALKPle | h2o + fmn c17h19n4o9p → phosphate + riboflavin c17h20n4o6 | extracellular space | - | Acp1 or LOC100751774 | -
blood group intracellular transport | (gal)4 (glc)1 (glcnac)3 (lfuc)3 (cer)1 (13 - 14) [extracellular space] ⇌ (gal)4 (glc)1 (glcnac)3 (lfuc)3 (cer)1 (13 - 14) [cytosol] | several | - | - | -
galacglcgalgbside hs transport | gal-glcnac-gal globoside [cytosol] ⇌ gal-glcnac-gal globoside [extracellular space] | several | - | - | -
blood group intracellular transport | (gal)4 (glc)1 (glcnac)2 (lfuc)1 (cer)1 (14) [extracellular space] ⇌ (gal)4 (glc)1 (glcnac)2 (lfuc)1 (cer)1 (14) [cytosol] | several | - | - | -
galactose transport (uniport) | d-galactose [extracellular space] ⇌ d-galactose [cytosol] | several | - | Slc2a1 or Slc2a2 or LOC100770570 or Slc2a8 or Slc2a10 | -
Transport of Galactitol | galactitol [cytosol] ⇌ galactitol [extracellular space] | several | - | - | -
glucosamine transport (uniport) | d-glucosamine [extracellular space] ⇌ d-glucosamine [cytosol] | several | - | Slc2a1 or Slc2a2 or Slc2a4 | -
glucose transport (uniport), cytosolic | d-glucose [extracellular space] → d-glucose [cytosol] | several | - | Slc2a1 or Slc2a2 or LOC100770570 or Slc2a4 or Slc2a6 or LOC100773299 or Slc2a8 or Slc2a9 or Slc2a10 or Slc2a12 | -
glucose transport in via proton symport, cytosolic | H+ [extracellular space] + d-glucose [extracellular space] ⇌ H+ [cytosol] + d-glucose [cytosol] | several | - | LOC100750542 | -
Betaine transport (sodium symport) (1:1) | sodium [extracellular space] + glycine betaine [extracellular space] ⇌ glycine betaine [cytosol] + sodium [cytosol] | several | - | LOC100755796 | -
L-glycerate export | (s)-glycerate [cytosol] → (s)-glycerate [extracellular space] | several | - | - | -
guanosine facilated transport in cytosol | guanosine [extracellular space] ⇌ guanosine [cytosol] | several | - | Slc29a2 or LOC100754792 | -
Guanine transport | guanine [extracellular space] ⇌ guanine [cytosol] | several | - | Slc29a2 or LOC100754792 | -
Water And Glycerol Transport by Aqp | h2o [extracellular space] + glycerol [extracellular space] ⇌ h2o [cytosol] + glycerol [cytosol] | several | - | Aqp10 or Aqp9 or Aqp7 or Aqp3 | -
H2O transport via diffusion | h2o [extracellular space] ⇌ h2o [cytosol] | several | - | LOC100752599 or Aqp4 or Aqp10 or Aqp11 or Aqp9 or Aqp1 or Aqp7 or Aqp3 or Aqp8 or Aqp5 or Aqp2 or Aqp6 or Mip | -
xenobiotic transport | umbelliferone; 7-hydroxy-2h-1-benzopyran-2-one [extracellular space] ⇌ umbelliferone; 7-hydroxy-2h-1-benzopyran-2-one [cytosol] | several | - | - | -
HMR 0261 | atp c10h12n5o13p3 [cytosol] + h2o [cytosol] + vaccenic acid [cytosol] → H+ [cytosol] + phosphate [cytosol] + adp c10h12n5o10p2 [cytosol] + vaccenic acid [extracellular space] | several | - | Abca1 | -
HMR 0317 | atp c10h12n5o13p3 [cytosol] + h2o [cytosol] + behenate, docosanoate [cytosol] → H+ [cytosol] + phosphate [cytosol] + adp c10h12n5o10p2 [cytosol] + behenate, docosanoate [extracellular space] | several | - | Abca1 | -
HMR 0415 | atp c10h12n5o13p3 [cytosol] + h2o [cytosol] + adrenic acid [cytosol] → H+ [cytosol] + phosphate [cytosol] + adp c10h12n5o10p2 [cytosol] + adrenic acid [extracellular space] | several | - | Abca1 | -

Subsystem: TRANSPORT, EXTRACELLULAR